One carbon pool by folate - Rhodococcus erythropolis BG43
KEGG pathway reb00670
Organism: Rhodococcus erythropolis BG43 (Prokaryotes > Bacteria > Actinomycetota > Rhodococcus)
Genes are placed on KEGG's reference pathway by orthology. The organism may not use every step.
Only part of this genome's gene assignments is listed here.
Class: Metabolism > Metabolism of cofactors and vitamins

[Methionine degradation (module M00035, complete in this genome)]
(1) L-Methionine => S-Adenosyl-L-methionine. Orthophosphate + Diphosphate + S-Adenosyl-L-methionine <=> ATP + L-Methionine + H2O (R00177, EC 2.5.1.6). Catalysed by S-adenosylmethionine synthetase: XU06_13990.
(2) S-Adenosyl-L-methionine => S-Adenosyl-L-homocysteine. S-Adenosyl-L-methionine + DNA cytosine <=> S-Adenosyl-L-homocysteine + 5-Methylcytosine in DNA (R04858, EC 2.1.1.37). Catalysed by DNA (cytosine-5)-methyltransferase 1: XU06_01615, XU06_18515, XU06_18950, XU06_22760.
(3) S-Adenosyl-L-homocysteine => L-Homocysteine. S-Adenosyl-L-homocysteine + H2O <=> Adenosine + L-Homocysteine (R00192, EC 3.13.2.1). Catalysed by adenosylhomocysteinase: XU06_10575.
(4) L-Serine + L-Homocysteine => L-Cystathionine. L-Serine + L-Homocysteine <=> L-Cystathionine + H2O (R01290, EC 4.2.1.22). Catalysed by cystathionine beta-synthase: XU06_20125.

[C1-unit interconversion, prokaryotes (module M00140, partly present)]
(1) Tetrahydrofolate <=> 5,10-Methylenetetrahydrofolate. 5,10-Methylenetetrahydrofolate + Glycine + H2O <=> Tetrahydrofolate + L-Serine (R00945, EC 2.1.2.1). Catalysed by glycine hydroxymethyltransferase: XU06_18350, XU06_20050.
(2) 5,10-Methylenetetrahydrofolate <=> 5,10-Methenyltetrahydrofolate. 5,10-Methylenetetrahydrofolate + NADP+ <=> 5,10-Methenyltetrahydrofolate + NADPH (R01220, EC 1.5.1.5). Catalysed by methylenetetrahydrofolate dehydrogenase (NADP+) / methenyltetrahydrofolate cyclohydrolase: XU06_09835, XU06_15625.
(3) 5,10-Methenyltetrahydrofolate <=> 10-Formyltetrahydrofolate. 5,10-Methenyltetrahydrofolate + H2O <=> 10-Formyltetrahydrofolate + H+ (R01655, EC 3.5.4.9). Catalysed by methylenetetrahydrofolate dehydrogenase (NADP+) / methenyltetrahydrofolate cyclohydrolase: XU06_09835, XU06_15625.
(4) 10-Formyltetrahydrofolate <=> Tetrahydrofolate. Reaction R00943.

[Further reactions]
* L-Cystathionine => L-Cysteine. L-Cystathionine + H2O <=> L-Cysteine + Ammonia + 2-Oxobutanoate (R01001, EC 4.4.1.1). Catalysed by cystathionine gamma-lyase: XU06_11550.
* Betaine aldehyde => Betaine. Betaine aldehyde + NAD+ + H2O <=> Betaine + NADH + 2 H+ (R02565, EC 1.2.1.8). Catalysed by betaine-aldehyde dehydrogenase: XU06_20875, XU06_29095.
* Betaine aldehyde => Betaine. Betaine aldehyde + NADP+ + H2O <=> Betaine + NADPH + 2 H+ (R02566, EC 1.2.1.8). Catalysed by betaine-aldehyde dehydrogenase: XU06_20875, XU06_29095.
* 5-Methyltetrahydrofolate <=> Tetrahydrofolate. 5-Methyltetrahydrofolate + L-Homocysteine <=> Tetrahydrofolate + L-Methionine (R00946, EC 2.1.1.13). Catalysed by 5-methyltetrahydrofolate--homocysteine methyltransferase: XU06_14875, XU06_31460.
* Tetrahydrofolate <=> 5,10-Methylenetetrahydrofolate. [Protein]-S8-aminomethyldihydrolipoyllysine + Tetrahydrofolate <=> Dihydrolipoylprotein + 5,10-Methylenetetrahydrofolate + Ammonia (R04125, EC 2.1.2.10). Catalysed by glycine cleavage system T protein (aminomethyltransferase): XU06_16795.
* 5,10-Methylenetetrahydrofolate <=> Dihydrofolate. dUMP + 5,10-Methylenetetrahydrofolate <=> Dihydrofolate + dTMP (R02101, EC 2.1.1.45). Catalysed by thymidylate synthase: XU06_21125.
* Dihydrofolate <=> Tetrahydrofolate. Tetrahydrofolate + NAD+ <=> Dihydrofolate + NADH + H+ (R00936, EC 1.5.1.3). Catalysed by dihydrofolate reductase: XU06_21130.
* Dihydrofolate <=> Tetrahydrofolate. Tetrahydrofolate + NADP+ <=> Dihydrofolate + NADPH + H+ (R00939, EC 1.5.1.3). Catalysed by dihydrofolate reductase: XU06_21130.
* 5,10-Methylenetetrahydrofolate <=> Tetrahydrofolate. 5,10-Methylenetetrahydrofolate + dUMP + NADPH + H+ <=> Tetrahydrofolate + dTMP + NADP+ (R06613, EC 2.1.1.148). Catalysed by thymidylate synthase (FAD): thyX (XU06_12755).
* 5,10-Methylenetetrahydrofolate => 5-Methyltetrahydrofolate. 5-Methyltetrahydrofolate + NAD+ <=> 5,10-Methylenetetrahydrofolate + NADH + H+ (R07168, EC 1.5.1.54). Catalysed by methylenetetrahydrofolate reductase (NADH): XU06_16570.
* 5,10-Methenyltetrahydrofolate => Folinic acid. Folinic acid <=> 5,10-Methenyltetrahydrofolate + H2O (R02300, EC 2.1.2.10). Catalysed by glycine cleavage system T protein (aminomethyltransferase): XU06_16795.
* Folinic acid => 5,10-Methenyltetrahydrofolate. ATP + Folinic acid + H+ <=> ADP + Orthophosphate + 5,10-Methenyltetrahydrofolate (R02301, EC 6.3.3.2). Catalysed by 5-formyltetrahydrofolate cyclo-ligase: XU06_20775.
* 5,10-Methenyltetrahydrofolate => Tetrahydrofolate. 5'-Phosphoribosylglycinamide + 5,10-Methenyltetrahydrofolate + H2O <=> 5'-Phosphoribosyl-N-formylglycinamide + Tetrahydrofolate (R04326, EC 2.1.2.2). Catalysed by phosphoribosylglycinamide formyltransferase 1: XU06_20940.
* 10-Formyltetrahydrofolate => Tetrahydrofolate. 10-Formyltetrahydrofolate + H2O <=> Formate + Tetrahydrofolate (R00944, EC 3.5.1.10). Catalysed by formyltetrahydrofolate deformylase: XU06_07840.
* 10-Formyltetrahydrofolate <=> Tetrahydrofolate. 10-Formyltetrahydrofolate + 5'-Phosphoribosylglycinamide <=> Tetrahydrofolate + 5'-Phosphoribosyl-N-formylglycinamide (R04325, EC 2.1.2.2). Catalysed by phosphoribosylglycinamide formyltransferase 1: XU06_20940.
* 10-Formyltetrahydrofolate <=> Tetrahydrofolate. 10-Formyltetrahydrofolate + 1-(5'-Phosphoribosyl)-5-amino-4-imidazolecarboxamide <=> Tetrahydrofolate + 1-(5'-Phosphoribosyl)-5-formamido-4-imidazolecarboxamide (R04560, EC 2.1.2.3). Catalysed by phosphoribosylaminoimidazolecarboxamide formyltransferase / IMP cyclohydrolase: purH (XU06_20935).
* Folate => Tetrahydrofolate. Tetrahydrofolate + 2 NAD+ <=> Folate + 2 NADH + 2 H+ (R00937, EC 1.5.1.3). Catalysed by dihydrofolate reductase: XU06_21130.
* Folate => Tetrahydrofolate. Tetrahydrofolate + 2 NADP+ <=> Folate + 2 NADPH + 2 H+ (R00940, EC 1.5.1.3). Catalysed by dihydrofolate reductase: XU06_21130.
* Folate <=> Dihydrofolate. Dihydrofolate + NAD+ <=> Folate + NADH + H+ (R02235, EC 1.5.1.3). Catalysed by dihydrofolate reductase: XU06_21130.
* Folate <=> Dihydrofolate. Dihydrofolate + NADP+ <=> Folate + NADPH + H+ (R02236, EC 1.5.1.3). Catalysed by dihydrofolate reductase: XU06_21130.

[Other genes on the map]
* XU06_15045: glycine dehydrogenase [K00281; EC 1.4.4.2]
* XU06_07550: dihydrolipoyl dehydrogenase [K00382; EC 1.8.1.4]
* XU06_21785: dihydrolipoamide dehydrogenase [K00382; EC 1.8.1.4]
* XU06_29005: dihydrolipoamide dehydrogenase [K00382; EC 1.8.1.4]
* XU06_29385: dihydrolipoamide dehydrogenase [K00382; EC 1.8.1.4]
* XU06_15070: glycine cleavage system protein H [K02437]

[Modules complete in this genome]
* Tetrahydrofolate biosynthesis, GTP => THF (M00126)
* Methionine degradation (M00035)
* Cysteine biosynthesis, homocysteine + serine => cysteine (M00338)
* Glycine cleavage system (M00621)
